A KEGG organism pathway
Organism: Rhodopseudomonas palustris BisB5 (Prokaryotes > Bacteria > Alphaproteobacteria > Rhodopseudomonas)
Genes are placed on KEGG's reference pathway by orthology. The organism may not use every step.

[Genes]
- RPD_3226: serine O-acetyltransferase [K00640; EC 2.3.1.30]
- RPD_3288: serine O-acetyltransferase [K00640; EC 2.3.1.30]
- RPD_0466: alginate O-acetyltransferase complex protein AlgI [K19294]

This pathway is Exopolysaccharide biosynthesis - Rhodopseudomonas palustris BisB5.
KEGG pathway rpd00543
Class: Metabolism > Glycan biosynthesis and metabolism
